EMBL GEMs Desulfitobacterium hafniense DCB 2: Fatty acid activation
Organism: Desulfitobacterium hafniense DCB 2
3 reactions and 3 genes.
The model file names no subsystems; reactions are grouped by the subsystem or pathway that their identifiers have in BiGG, VMH, KEGG or MetaCyc, so a group may be only a fragment of its pathway.

reaction | equation | compartment | EC | gene rule | PMID
Fatty acid  CoA ligase  hexadecanoate | ATP + CoA + Hexadecanoate (n-C16:0) => AMP + Palmitoyl-CoA (n-C16:0CoA) + Diphosphate | cytosol | 6.2.1.3 | WP_011460241.1 or WP_015943156.1 or WP_015943328.1 | -
Fatty acid  CoA ligase  hexadecenoate | ATP + CoA + Hexadecenoate (n-C16:1) => AMP + Hexadecenoyl-CoA (n-C16:1CoA) + Diphosphate | cytosol | - | WP_011460241.1 or WP_015943156.1 | -
Fatty acid  CoA ligase  octadecenoate | ATP + CoA + Octadecenoate (n-C18:1) => AMP + Octadecenoyl-CoA (n-C18:1CoA) + Diphosphate | cytosol | - | WP_011460241.1 or WP_015943156.1 | -